Nicotinate and nicotinamide metabolism in Sinorhizobium fredii NGR234
Subsystem of KBase model GCF_000018545.1, a genome-scale metabolic model of Sinorhizobium fredii NGR234. It holds 14 reactions and 25 genes.
The model file names no subsystems; reactions are grouped by the subsystem or pathway that their identifiers have in BiGG, VMH, KEGG or MetaCyc, so a group may be only a fragment of its pathway.

1. Nicotinamide ribonucleotide phosphohydrolase, EC 3.1.3.5
   H2O + Nicotinamide ribonucleotide -> Phosphate + N-Ribosylnicotinamide  (cytosol)
   Genes: NGR_c28490
   KEGG R02323

2. N-Ribosylnicotinamide:orthophosphate ribosyltransferase, EC 2.4.2.1
   Phosphate + N-Ribosylnicotinamide <-> H+ + Nicotinamide + Ribose 1-phosphate  (cytosol)
   Genes: NGR_c04720 and NGR_c34540
   KEGG R02294

3. Nicotinamide amidohydrolase, EC 3.5.1.19, 3.5.1.4
   H2O + Nicotinamide -> NH3 + Niacin  (cytosol)
   Genes: NGR_c02110
   KEGG R01268

4. Nicotinate D-ribonucleoside:orthophosphate ribosyltransferase, EC 2.4.2.1
   Phosphate + Nicotinate D-ribonucleoside <-> H+ + Niacin + Ribose 1-phosphate  (cytosol)
   Genes: NGR_c04720 and NGR_c34540
   KEGG R02295

5. Nicotinate D-ribonucleotide:diphosphate phosphoribosyltransferase, EC 2.4.2.11
   PPi + Nicotinate ribonucleotide <-> PRPP + Niacin  (cytosol)
   Genes: NGR_c02120
   KEGG R01724

6. Nicotinate-nucleotide:pyrophosphate phosphoribosyltransferase (carboxylating), EC 2.4.2.19
   H+ + PRPP + Quinolinate -> CO2 + PPi + Nicotinate ribonucleotide  (cytosol)
   Genes: NGR_c08510
   KEGG R03348

7. Nicotinate D-ribonucleotide phosphohydrolase, EC 3.1.3.5
   H2O + Nicotinate ribonucleotide -> Phosphate + Nicotinate D-ribonucleoside  (cytosol)
   Genes: NGR_c28490
   KEGG R03346

8. ATP:nicotinamide-nucleotide adenylyltransferase, EC 2.7.7.1, 2.7.7.18
   ATP + Nicotinate ribonucleotide <-> PPi + Deamido-NAD  (cytosol)
   Genes: NGR_c31730
   KEGG R03005

9. Deamido-NAD+:L-glutamine amido-ligase (AMP-forming), EC 6.3.5.1
   H2O + ATP + L-Glutamine + Deamido-NAD -> NAD + PPi + AMP + L-Glutamate + 2 H+  (cytosol)
   Genes: NGR_c16950
   KEGG R00257

10. deamido-NAD+:ammonia ligase (AMP-forming), EC 6.3.1.5, 6.3.5.1
   ATP + NH3 + Deamido-NAD -> NAD + PPi + AMP + 2 H+  (cytosol)
   Genes: NGR_c16950 and NGR_b19180
   KEGG R00189

11. NADPH:NAD+ oxidoreductase (B-specific), EC 1.6.1.1, 1.6.1.2, 1.6.1.3
   NAD + NADPH <-> NADH + NADP  (cytosol)
   Genes: NGR_c13940 or (NGR_b04440 and NGR_c29120 and NGR_c06630 and NGR_c29110 and NGR_b16320 and NGR_b16330 and NGR_b14780) or (NGR_b14790 and NGR_b04450 and NGR_c29100 and NGR_b16310 and NGR_c06640)
   KEGG R00112

12. ATP:NAD+ 2'-phosphotransferase, EC 2.7.1.23
   ATP + NAD <-> NADP + ADP + H+  (cytosol)
   Genes: NGR_c11180
   KEGG R00104

13. L-aspartate:oxygen oxidoreductase, EC 1.4.3.16
   O2 + L-Aspartate -> H2O2 + H+ + Iminoaspartate  (cytosol)
   Genes: NGR_c08500
   KEGG R00481

14. glycerone phosphate:iminosuccinate alkyltransferase (cyclizing), EC 2.5.1.72
   Glycerone-phosphate + Iminoaspartate -> 2 H2O + Phosphate + Quinolinate  (cytosol)
   Genes: NGR_c08490
   KEGG R04292